Pathway: Metabolic pathways - Staphylococcus aureus subsp. aureus ST228/16035 (MRSA) (part 1 of 6)
KEGG pathway sauq01100
Organism: Staphylococcus aureus subsp. aureus ST228/16035 (MRSA) (Prokaryotes > Bacteria > Bacilli > Staphylococcus)
The steps and any description are KEGG's general ones. This genome's genes are matched to them by orthology.
Only part of this genome's gene assignments is listed here.
Class: Pathway map

Citrate cycle (TCA cycle, Krebs cycle) (module M00009, complete in this genome)
1) Acetyl-CoA + Oxaloacetate <=> Citrate. Citrate + CoA <=> Acetyl-CoA + H2O + Oxaloacetate (R00351, EC 2.3.3.1, 2.3.3.5). Catalysed by citrate synthase: citZ (SAI4T8_1012360).
2) Citrate <=> Isocitrate. Citrate <=> cis-Aconitate + H2O (R01325, EC 4.2.1.3). Catalysed by aconitate hydratase: citB (SAI4T8_1009690). Then: Isocitrate <=> cis-Aconitate + H2O (R01900, EC 4.2.1.3). Catalysed by aconitate hydratase: citB. Alternatively: Citrate <=> Isocitrate (R01324, EC 4.2.1.3). Catalysed by aconitate hydratase: citB.
3) Isocitrate <=> 2-Oxoglutarate. Isocitrate + NADP+ <=> Oxalosuccinate + NADPH + H+ (R01899, EC 1.1.1.42). Catalysed by isocitrate dehydrogenase: citC (SAI4T8_1012350). Then: Oxalosuccinate <=> 2-Oxoglutarate + CO2 (R00268, EC 1.1.1.42). Catalysed by isocitrate dehydrogenase: citC. Alternatively: Isocitrate + NADP+ <=> 2-Oxoglutarate + CO2 + NADPH + H+ (R00267, EC 1.1.1.42). Catalysed by isocitrate dehydrogenase: citC.
4) 2-Oxoglutarate + Enzyme N6-(lipoyl)lysine => [Dihydrolipoyllysine-residue succinyltransferase] S-succinyldihydrolipoyllysine. 2-Oxoglutarate + Thiamin diphosphate <=> 3-Carboxy-1-hydroxypropyl-ThPP + CO2 (R00621, EC 1.2.4.2). Catalysed by 2-oxoglutarate dehydrogenase E1 component: sucA (SAI4T8_1010210). Then: 3-Carboxy-1-hydroxypropyl-ThPP + Enzyme N6-(lipoyl)lysine <=> [Dihydrolipoyllysine-residue succinyltransferase] S-succinyldihydrolipoyllysine + Thiamin diphosphate (R03316, EC 1.2.4.2). Catalysed by 2-oxoglutarate dehydrogenase E1 component: sucA. Alternatively: 2-Oxoglutarate + Enzyme N6-(lipoyl)lysine <=> [Dihydrolipoyllysine-residue succinyltransferase] S-succinyldihydrolipoyllysine + CO2 (R01700, EC 1.2.4.2). Catalysed by 2-oxoglutarate dehydrogenase E1 component: sucA.
5) [Dihydrolipoyllysine-residue succinyltransferase] S-succinyldihydrolipoyllysine => Succinyl-CoA + Enzyme N6-(dihydrolipoyl)lysine. Succinyl-CoA + Enzyme N6-(dihydrolipoyl)lysine <=> CoA + [Dihydrolipoyllysine-residue succinyltransferase] S-succinyldihydrolipoyllysine (R02570, EC 2.3.1.61). Catalysed by 2-oxoglutarate dehydrogenase E2 component (dihydrolipoamide succinyltransferase): odhB (SAI4T8_1010200).
6) Enzyme N6-(dihydrolipoyl)lysine <=> Enzyme N6-(lipoyl)lysine. Enzyme N6-(dihydrolipoyl)lysine + NAD+ <=> Enzyme N6-(lipoyl)lysine + NADH + H+ (R07618, EC 1.8.1.4). Catalysed by dihydrolipoyl dehydrogenase: pdhD (SAI4T8_1007790), SAI4T8_1011050.
- Alternative to steps 4-5: 2-Oxoglutarate <=> Succinyl-CoA. 2 Reduced ferredoxin + Succinyl-CoA + CO2 + 2 H+ <=> 2 Oxidized ferredoxin + 2-Oxoglutarate + CoA (R01197, EC 1.2.7.11, 1.2.7.3). Catalysed by 2-oxoglutarate/2-oxoacid ferredoxin oxidoreductase subunit alpha: SAI4T8_1009270; 2-oxoglutarate/2-oxoacid ferredoxin oxidoreductase subunit beta: SAI4T8_1009280.
7) Succinyl-CoA <=> Succinate. ATP + Succinate + CoA <=> ADP + Orthophosphate + Succinyl-CoA (R00405, EC 6.2.1.5). Catalysed by succinyl-CoA synthetase alpha subunit: sucD (SAI4T8_1008890); succinyl-CoA synthetase beta subunit: sucC (SAI4T8_1008880).
8) Succinate <=> Fumarate. Quinone + Succinate <=> Hydroquinone + Fumarate (R02164, EC 1.3.5.1). Catalysed by succinate dehydrogenase flavoprotein subunit: SAI4T8_1008170; succinate dehydrogenase iron-sulfur subunit: SAI4T8_1008180; succinate dehydrogenase cytochrome b subunit: sdhC (SAI4T8_1008160).
9) Fumarate <=> (S)-Malate. (S)-Malate <=> Fumarate + H2O (R01082, EC 4.2.1.2). Catalysed by fumarate hydratase, class II: SAI4T8_1013710.
10) (S)-Malate <=> Oxaloacetate. (S)-Malate + Quinone <=> Oxaloacetate + Hydroquinone (R00361, EC 1.1.5.4). Catalysed by malate dehydrogenase (quinone): mqo1 (SAI4T8_1017540), mqo2 (SAI4T8_1019480).

Pentose phosphate pathway (Pentose phosphate cycle) (module M00004, complete in this genome)
1) beta-D-Glucose 6-phosphate <=> D-Glucono-1,5-lactone 6-phosphate. beta-D-Glucose 6-phosphate + NADP+ <=> D-Glucono-1,5-lactone 6-phosphate + NADPH + H+ (R02736, EC 1.1.1.363, 1.1.1.49). Catalysed by glucose-6-phosphate 1-dehydrogenase: SAI4T8_1010940. Alternatively: beta-D-Glucose 6-phosphate + NAD+ <=> D-Glucono-1,5-lactone 6-phosphate + NADH + H+ (R10907, EC 1.1.1.363). Catalysed by glucose-6-phosphate 1-dehydrogenase: SAI4T8_1010940.
2) D-Glucono-1,5-lactone 6-phosphate <=> 6-Phospho-D-gluconate. D-Glucono-1,5-lactone 6-phosphate + H2O <=> 6-Phospho-D-gluconate (R02035, EC 3.1.1.31). Catalysed by 6-phosphogluconolactonase: SAI4T8_1014600.
3) 6-Phospho-D-gluconate <=> D-Ribulose 5-phosphate. 6-Phospho-D-gluconate + NADP+ <=> D-Ribulose 5-phosphate + CO2 + NADPH + H+ (R01528, EC 1.1.1.44). Catalysed by 6-phosphogluconate dehydrogenase: gnd (SAI4T8_1010990). Alternatively: 6-Phospho-D-gluconate + NAD+ <=> D-Ribulose 5-phosphate + CO2 + NADH + H+ (R10221, EC 1.1.1.343). Catalysed by 6-phosphogluconate dehydrogenase: gnd.
4) D-Ribulose 5-phosphate <=> D-Xylulose 5-phosphate (R01529, EC 5.1.3.1). Catalysed by ribulose-phosphate 3-epimerase: cfxE (SAI4T8_1008710).
5) From the product of step 3: D-Ribulose 5-phosphate <=> D-Ribose 5-phosphate. D-Ribose 5-phosphate <=> D-Ribulose 5-phosphate (R01056, EC 5.3.1.6). Catalysed by ribose 5-phosphate isomerase A: rpiA (SAI4T8_1017300).
6) D-Ribose 5-phosphate + D-Xylulose 5-phosphate <=> Sedoheptulose 7-phosphate + D-Glyceraldehyde 3-phosphate. Sedoheptulose 7-phosphate + D-Glyceraldehyde 3-phosphate <=> D-Ribose 5-phosphate + D-Xylulose 5-phosphate (R01641, EC 2.2.1.1). Catalysed by transketolase: tktA (SAI4T8_1009630).
7) Sedoheptulose 7-phosphate + D-Glyceraldehyde 3-phosphate <=> D-Erythrose 4-phosphate + D-Fructose 6-phosphate (R08575, EC 2.2.1.2). Catalysed by transaldolase: SAI4T8_1013080.
8) D-Erythrose 4-phosphate + D-Xylulose 5-phosphate <=> D-Fructose 6-phosphate + D-Glyceraldehyde 3-phosphate. D-Fructose 6-phosphate + D-Glyceraldehyde 3-phosphate <=> D-Erythrose 4-phosphate + D-Xylulose 5-phosphate (R01067, EC 2.2.1.1). Catalysed by transketolase: tktA.
9) D-Fructose 6-phosphate <=> alpha-D-Glucose 6-phosphate. alpha-D-Glucose 6-phosphate <=> D-Fructose 6-phosphate (R13199, EC 5.3.1.9). Catalysed by glucose-6-phosphate isomerase: SAI4T8_1006730.
10) alpha-D-Glucose 6-phosphate <=> beta-D-Glucose 6-phosphate (R02739, EC 5.3.1.9). Catalysed by glucose-6-phosphate isomerase: SAI4T8_1006730.

Glycolysis (Embden-Meyerhof pathway), glucose => pyruvate (module M00001, complete in this genome)
1) alpha-D-Glucose <=> alpha-D-Glucose 6-phosphate. ATP + alpha-D-Glucose <=> ADP + alpha-D-Glucose 6-phosphate (R01786, EC 2.7.1.2). Catalysed by glucokinase: glcK (SAI4T8_1011230).
2) alpha-D-Glucose 6-phosphate <=> D-Fructose 6-phosphate. Reaction R13199 (SAI4T8_1006730), as in step 9 of module M00004.
3) D-Fructose 6-phosphate <=> D-Fructose 1,6-bisphosphate. ATP + D-Fructose 6-phosphate <=> ADP + D-Fructose 1,6-bisphosphate (R00756, EC 2.7.1.11). Catalysed by 6-phosphofructokinase 1: pfkA (SAI4T8_1012390).
4) D-Fructose 1,6-bisphosphate <=> Glycerone phosphate + D-Glyceraldehyde 3-phosphate (R01068, EC 4.1.2.13). Catalysed by fructose-bisphosphate aldolase, class I: fda (SAI4T8_1019470); fructose-bisphosphate aldolase, class II: SAI4T8_1015660.
5) Glycerone phosphate <=> D-Glyceraldehyde 3-phosphate. D-Glyceraldehyde 3-phosphate <=> Glycerone phosphate (R01015, EC 5.3.1.1). Catalysed by triosephosphate isomerase (TIM): tpi (SAI4T8_1006080).
6) D-Glyceraldehyde 3-phosphate <=> 3-Phospho-D-glyceroyl phosphate. D-Glyceraldehyde 3-phosphate + Orthophosphate + NAD+ <=> 3-Phospho-D-glyceroyl phosphate + NADH + H+ (R01061, EC 1.2.1.12, 1.2.1.59). Catalysed by glyceraldehyde 3-phosphate dehydrogenase (phosphorylating): gap (SAI4T8_1006060); glyceraldehyde-3-phosphate dehydrogenase (NAD(P)+) (phosphorylating): gapB (SAI4T8_1012280). Alternatively: D-Glyceraldehyde 3-phosphate + Orthophosphate + NADP+ <=> 3-Phospho-D-glyceroyl phosphate + NADPH + H+ (R01063, EC 1.2.1.59). Catalysed by glyceraldehyde-3-phosphate dehydrogenase (NAD(P)+) (phosphorylating): gapB.
7) 3-Phospho-D-glyceroyl phosphate <=> 3-Phospho-D-glycerate. ATP + 3-Phospho-D-glycerate <=> ADP + 3-Phospho-D-glyceroyl phosphate (R01512, EC 2.7.2.3). Catalysed by phosphoglycerate kinase: pgk (SAI4T8_1006070).
8) 3-Phospho-D-glycerate <=> 2-Phospho-D-glycerate. 2-Phospho-D-glycerate <=> 3-Phospho-D-glycerate (R01518, EC 5.4.2.11, 5.4.2.12). Catalysed by 2,3-bisphosphoglycerate-dependent phosphoglycerate mutase: SAI4T8_1002850, gpm (SAI4T8_1017920); 2,3-bisphosphoglycerate-independent phosphoglycerate mutase: pgm (SAI4T8_1006090).
9) 2-Phospho-D-glycerate <=> Phosphoenolpyruvate. 2-Phospho-D-glycerate <=> Phosphoenolpyruvate + H2O (R00658, EC 4.2.1.11). Catalysed by enolase 1/2/3: eno (SAI4T8_1006100).
10) Phosphoenolpyruvate <=> Pyruvate. ATP + Pyruvate <=> ADP + Phosphoenolpyruvate (R00200, EC 2.7.1.40). Catalysed by pyruvate kinase: pykA (SAI4T8_1012380).

Methionine biosynthesis, aspartate => homoserine => methionine (module M00017, complete in this genome)
1) L-Aspartate <=> 4-Phospho-L-aspartate. ATP + L-Aspartate <=> ADP + 4-Phospho-L-aspartate (R00480, EC 2.7.2.4). Catalysed by aspartate kinase: SAI4T8_1009530, lysC (SAI4T8_1010060).
2) 4-Phospho-L-aspartate <=> L-Aspartate 4-semialdehyde. L-Aspartate 4-semialdehyde + Orthophosphate + NADP+ <=> 4-Phospho-L-aspartate + NADPH + H+ (R02291, EC 1.2.1.11). Catalysed by aspartate-semialdehyde dehydrogenase: asd (SAI4T8_1010070).
3) L-Aspartate 4-semialdehyde <=> L-Homoserine. L-Homoserine + NAD+ <=> L-Aspartate 4-semialdehyde + NADH + H+ (R01773, EC 1.1.1.3). Catalysed by homoserine dehydrogenase: dhoM (SAI4T8_1009540). Alternatively: L-Homoserine + NADP+ <=> L-Aspartate 4-semialdehyde + NADPH + H+ (R01775, EC 1.1.1.3). Catalysed by homoserine dehydrogenase: dhoM.
4) L-Homoserine <=> O-Succinyl-L-homoserine. Succinyl-CoA + L-Homoserine <=> CoA + O-Succinyl-L-homoserine (R01777, EC 2.3.1.46). Catalysed by homoserine O-acetyltransferase/O-succinyltransferase: SAI4T8_1000100.
5) O-Succinyl-L-homoserine <=> L-Cystathionine. O-Succinyl-L-homoserine + L-Cysteine <=> L-Cystathionine + Succinate (R03260, EC 2.5.1.48). Catalysed by cystathionine gamma-synthase: SAI4T8_1002770.
6) From the product of step 3: L-Homoserine <=> O-Phospho-L-homoserine. ATP + L-Homoserine <=> ADP + O-Phospho-L-homoserine (R01771, EC 2.7.1.39). Catalysed by homoserine kinase: thrB (SAI4T8_1009560).
7) O-Phospho-L-homoserine <=> L-Cystathionine. Reaction R13363.
8) L-Cystathionine <=> L-Homocysteine. L-Cystathionine + H2O <=> L-Homocysteine + Ammonia + Pyruvate (R01286, EC 4.4.1.13). Catalysed by cysteine-S-conjugate beta-lyase: SAI4T8_1002760.
9) L-Homocysteine <=> L-Methionine. 5-Methyltetrahydrofolate + L-Homocysteine <=> Tetrahydrofolate + L-Methionine (R00946, EC 2.1.1.13). Catalysed by methionine synthase / methylenetetrahydrofolate reductase (NADH): SAI4T8_1002750. Alternatively: 5-Methyltetrahydropteroyltri-L-glutamate + L-Homocysteine <=> Tetrahydropteroyltri-L-glutamate + L-Methionine (R04405, EC 2.1.1.14). Catalysed by 5-methyltetrahydropteroyltriglutamate--homocysteine methyltransferase: metE (SAI4T8_1002740).

Gluconeogenesis, oxaloacetate => fructose-6P (module M00003, complete in this genome)
1) Oxaloacetate <=> Phosphoenolpyruvate. ATP + Oxaloacetate <=> ADP + Phosphoenolpyruvate + CO2 (R00341, EC 4.1.1.49). Catalysed by phosphoenolpyruvate carboxykinase (ATP): pckA (SAI4T8_1013130).
2) Phosphoenolpyruvate <=> 2-Phospho-D-glycerate. Reaction R00658 (eno), as in step 9 of module M00001.
3) 2-Phospho-D-glycerate <=> 3-Phospho-D-glycerate. Reaction R01518 (SAI4T8_1002850, gpm, pgm), as in step 8 of module M00001.
4) 3-Phospho-D-glycerate <=> 3-Phospho-D-glyceroyl phosphate. Reaction R01512 (pgk), as in step 7 of module M00001.
5) 3-Phospho-D-glyceroyl phosphate <=> D-Glyceraldehyde 3-phosphate. Reaction R01061 (gap, gapB), as in step 6 of module M00001. Alternatively: Reaction R01063 (gapB), as in step 6 of module M00001.
6) D-Glyceraldehyde 3-phosphate <=> Glycerone phosphate. Reaction R01015 (tpi), as in step 5 of module M00001.
7) Glycerone phosphate + D-Glyceraldehyde 3-phosphate <=> D-Fructose 1,6-bisphosphate. Reaction R01068 (fda, SAI4T8_1015660), as in step 4 of module M00001.
8) D-Fructose 1,6-bisphosphate <=> D-Fructose 6-phosphate. D-Fructose 1,6-bisphosphate + H2O <=> D-Fructose 6-phosphate + Orthophosphate (R00762, EC 3.1.3.11). Catalysed by fructose-1,6-bisphosphatase III: fbp (SAI4T8_1018740).

Heme biosynthesis, bacteria, glutamyl-tRNA => coproporphyrin III => heme (module M00926, complete in this genome)
1) L-Glutamyl-tRNA(Glu) <=> (S)-4-Amino-5-oxopentanoate. L-Glutamyl-tRNA(Glu) + NADPH + H+ <=> (S)-4-Amino-5-oxopentanoate + tRNA(Glu) + NADP+ (R04109, EC 1.2.1.70). Catalysed by glutamyl-tRNA reductase: hemA (SAI4T8_1012160).
2) (S)-4-Amino-5-oxopentanoate <=> 5-Aminolevulinate. 5-Aminolevulinate <=> (S)-4-Amino-5-oxopentanoate (R02272, EC 5.4.3.8). Catalysed by glutamate-1-semialdehyde 2,1-aminomutase: hemL (SAI4T8_1012110), hemL (SAI4T8_1014110).
3) 5-Aminolevulinate <=> Porphobilinogen. 2 5-Aminolevulinate <=> Porphobilinogen + 2 H2O (R00036, EC 4.2.1.24). Catalysed by porphobilinogen synthase: hemB (SAI4T8_1012120).
4) Porphobilinogen <=> Hydroxymethylbilane. 4 Porphobilinogen + H2O <=> Hydroxymethylbilane + 4 Ammonia (R00084, EC 2.5.1.61). Catalysed by hydroxymethylbilane synthase: hemC (SAI4T8_1012140).
5) Hydroxymethylbilane <=> Uroporphyrinogen III. Hydroxymethylbilane <=> Uroporphyrinogen III + H2O (R03165, EC 4.2.1.75). Catalysed by uroporphyrinogen-III synthase: hemD (SAI4T8_1012130).
6) Uroporphyrinogen III <=> Coproporphyrinogen III. Uroporphyrinogen III <=> Coproporphyrinogen III + 4 CO2 (R03197, EC 4.1.1.37). Catalysed by uroporphyrinogen decarboxylase: hemE (SAI4T8_1013560).
7) Coproporphyrinogen III <=> Coproporphyrin III. Coproporphyrinogen III + 3 Oxygen <=> Coproporphyrin III + 3 Hydrogen peroxide (R04178, EC 1.3.3.15). Catalysed by protoporphyrinogen/coproporphyrinogen III oxidase: hemY (SAI4T8_1013540).
8) Coproporphyrin III <=> Fe-coproporphyrin III. Fe-coproporphyrin III + 2 H+ <=> Coproporphyrin III + Fe2+ (R11329, EC 4.99.1.9). Catalysed by protoporphyrin/coproporphyrin ferrochelatase: hemH (SAI4T8_1013550).
9) Fe-coproporphyrin III <=> Heme. Fe-coproporphyrin III + 2 Hydrogen peroxide <=> Heme + 2 CO2 + 4 H2O (R11522, EC 1.3.98.5). Catalysed by hydrogen peroxide-dependent heme synthase: SAI4T8_1004510.

Deoxyribonucleotide biosynthesis, ADP/GDP/CDP/UDP => dATP/dGTP/dCTP/dUTP (module M00053, complete in this genome)
1) ADP <=> dADP. dADP + Thioredoxin disulfide + H2O <=> Thioredoxin + ADP (R02017, EC 1.17.4.1). Catalysed by ribonucleoside-diphosphate reductase alpha chain: nrdE (SAI4T8_1005670); ribonucleoside-diphosphate reductase beta chain: nrdF (SAI4T8_1005680).
2) dADP <=> dATP. ATP + dADP <=> ADP + dATP (R01137, EC 2.7.4.6). Catalysed by nucleoside-diphosphate kinase: ndk (SAI4T8_1010620).
3) New starting compound: GDP <=> dGDP. dGDP + Thioredoxin disulfide + H2O <=> GDP + Thioredoxin (R02019, EC 1.17.4.1). Catalysed by ribonucleoside-diphosphate reductase alpha chain: nrdE; ribonucleoside-diphosphate reductase beta chain: nrdF.
4) dGDP <=> dGTP. ATP + dGDP <=> ADP + dGTP (R01857, EC 2.7.4.6). Catalysed by nucleoside-diphosphate kinase: ndk.
5) New starting compound: CDP <=> dCDP. dCDP + Thioredoxin disulfide + H2O <=> Thioredoxin + CDP (R02024, EC 1.17.4.1). Catalysed by ribonucleoside-diphosphate reductase alpha chain: nrdE; ribonucleoside-diphosphate reductase beta chain: nrdF.
6) dCDP <=> dCTP. ATP + dCDP <=> ADP + dCTP (R02326, EC 2.7.4.6). Catalysed by nucleoside-diphosphate kinase: ndk.
7) New starting compound: UDP <=> dUDP. dUDP + Thioredoxin disulfide + H2O <=> Thioredoxin + UDP (R02018, EC 1.17.4.1). Catalysed by ribonucleoside-diphosphate reductase alpha chain: nrdE; ribonucleoside-diphosphate reductase beta chain: nrdF.
8) dUDP <=> dUTP. ATP + dUDP <=> ADP + dUTP (R02331, EC 2.7.4.6). Catalysed by nucleoside-diphosphate kinase: ndk.

Shikimate pathway, phosphoenolpyruvate + erythrose-4P => chorismate (module M00022, complete in this genome)
1) Phosphoenolpyruvate + D-Erythrose 4-phosphate <=> 2-Dehydro-3-deoxy-D-arabino-heptonate 7-phosphate. Phosphoenolpyruvate + D-Erythrose 4-phosphate + H2O <=> 2-Dehydro-3-deoxy-D-arabino-heptonate 7-phosphate + Orthophosphate (R01826, EC 2.5.1.54). Catalysed by 3-deoxy-7-phosphoheptulonate synthase / chorismate mutase: SAI4T8_1012750.
2) 2-Dehydro-3-deoxy-D-arabino-heptonate 7-phosphate <=> 3-Dehydroquinate. 2-Dehydro-3-deoxy-D-arabino-heptonate 7-phosphate <=> 3-Dehydroquinate + Orthophosphate (R03083, EC 4.2.3.4). Catalysed by 3-dehydroquinate synthase: aroB (SAI4T8_1010600).
3) 3-Dehydroquinate <=> 3-Dehydroshikimate. 3-Dehydroquinate <=> 3-Dehydroshikimate + H2O (R03084, EC 4.2.1.10). Catalysed by 3-dehydroquinate dehydratase I: aroD (SAI4T8_1006270).
4) 3-Dehydroshikimate <=> Shikimate. Shikimate + NADP+ <=> 3-Dehydroshikimate + NADPH + H+ (R02413, EC 1.1.1.25). Catalysed by shikimate dehydrogenase: aroE (SAI4T8_1011610).
5) Shikimate <=> Shikimate 3-phosphate. ATP + Shikimate <=> ADP + Shikimate 3-phosphate (R02412, EC 2.7.1.71). Catalysed by shikimate kinase: aroK (SAI4T8_1011180).
6) Shikimate 3-phosphate <=> 5-O-(1-Carboxyvinyl)-3-phosphoshikimate. Phosphoenolpyruvate + Shikimate 3-phosphate <=> Orthophosphate + 5-O-(1-Carboxyvinyl)-3-phosphoshikimate (R03460, EC 2.5.1.19). Catalysed by 3-phosphoshikimate 1-carboxyvinyltransferase: aroA (SAI4T8_1010590).
7) 5-O-(1-Carboxyvinyl)-3-phosphoshikimate <=> Chorismate. 5-O-(1-Carboxyvinyl)-3-phosphoshikimate <=> Chorismate + Orthophosphate (R01714, EC 4.2.3.5). Catalysed by chorismate synthase: aroC (SAI4T8_1010610).

Staphyloferrin B biosynthesis, L-serine => staphyloferrin B (module M00875, complete in this genome)
1) L-Serine <=> O-Phospho-L-serine. ATP + L-Serine <=> ADP + O-Phospho-L-serine (R12344, EC 2.7.1.225). Catalysed by L-serine kinase (ATP) / ParB family transcriptional regulator, heme-responsive regulator: sbnl (SAI4T8_1000800).
2) O-Phospho-L-serine <=> N-[(2S)-2-Amino-2-carboxyethyl]-L-glutamate. O-Phospho-L-serine + L-Glutamate <=> N-[(2S)-2-Amino-2-carboxyethyl]-L-glutamate + Orthophosphate (R11705, EC 2.5.1.140). Catalysed by N-(2-amino-2-carboxyethyl)-L-glutamate synthase: SAI4T8_1000720.
3) N-[(2S)-2-Amino-2-carboxyethyl]-L-glutamate <=> L-2,3-Diaminopropanoate. N-[(2S)-2-Amino-2-carboxyethyl]-L-glutamate + NAD+ + H2O <=> 2-Oxoglutarate + L-2,3-Diaminopropanoate + NADH + H+ (R11655, EC 1.5.1.51). Catalysed by N-[(2S)-2-amino-2-carboxyethyl]-L-glutamate dehydrogenase: SAI4T8_1000730.
4) L-2,3-Diaminopropanoate + Citrate <=> 2-[(L-Alanin-3-ylcarbamoyl)methyl]-2-hydroxybutanedioate. ATP + L-2,3-Diaminopropanoate + Citrate <=> AMP + Diphosphate + 2-[(L-Alanin-3-ylcarbamoyl)methyl]-2-hydroxybutanedioate (R12308, EC 6.3.2.54). Catalysed by L-2,3-diaminopropanoate---citrate ligase: SAI4T8_1000760.
5) 2-[(L-Alanin-3-ylcarbamoyl)methyl]-2-hydroxybutanedioate <=> 2-[(2-Aminoethylcarbamoyl)methyl]-2-hydroxybutanedioate. 2-[(L-Alanin-3-ylcarbamoyl)methyl]-2-hydroxybutanedioate <=> 2-[(2-Aminoethylcarbamoyl)methyl]-2-hydroxybutanedioate + CO2 (R12309, EC 4.1.1.117). Catalysed by 2-[(L-alanin-3-ylcarbamoyl)methyl]-2-hydroxybutanedioate decarboxylase: SAI4T8_1000790.
6) 2-[(2-Aminoethylcarbamoyl)methyl]-2-hydroxybutanedioate <=> 2-[(L-Alanin-3-ylcarbamoyl)methyl]-3-(2-aminoethylcarbamoyl)-2-hydroxypropanoate. ATP + 2-[(2-Aminoethylcarbamoyl)methyl]-2-hydroxybutanedioate + L-2,3-Diaminopropanoate <=> AMP + Diphosphate + 2-[(L-Alanin-3-ylcarbamoyl)methyl]-3-(2-aminoethylcarbamoyl)-2-hydroxypropanoate (R12311, EC 6.3.2.55). Catalysed by 2-[(L-alanin-3-ylcarbamoyl)methyl]-3-(2-aminoethylcarbamoyl)-2-hydroxypropanoate/diaminobutyryl-citryl-ethanolamine synthase: SAI4T8_1000770.
7) 2-[(L-Alanin-3-ylcarbamoyl)methyl]-3-(2-aminoethylcarbamoyl)-2-hydroxypropanoate <=> Staphyloferrin B. ATP + 2-[(L-Alanin-3-ylcarbamoyl)methyl]-3-(2-aminoethylcarbamoyl)-2-hydroxypropanoate + 2-Oxoglutarate <=> AMP + Diphosphate + Staphyloferrin B (R12312, EC 6.3.2.56). Catalysed by staphyloferrin B/achromobactin synthase: SAI4T8_1000740.

UDP-MurNAc biosynthesis, Fru-6P => UDP-MurNAc (module M00995, complete in this genome)
1) D-Fructose 6-phosphate <=> D-Glucosamine 6-phosphate. L-Glutamine + D-Fructose 6-phosphate <=> L-Glutamate + D-Glucosamine 6-phosphate (R00768, EC 2.6.1.16). Catalysed by glutamine---fructose-6-phosphate transaminase (isomerizing): glmS (SAI4T8_1015920).
2) D-Glucosamine 6-phosphate <=> alpha-D-Glucosamine 1-phosphate. alpha-D-Glucosamine 1-phosphate <=> D-Glucosamine 6-phosphate (R02060, EC 5.4.2.10). Catalysed by phosphoglucosamine mutase: glmM (SAI4T8_1015970).
3) alpha-D-Glucosamine 1-phosphate <=> N-Acetyl-alpha-D-glucosamine 1-phosphate. Acetyl-CoA + alpha-D-Glucosamine 1-phosphate <=> CoA + N-Acetyl-alpha-D-glucosamine 1-phosphate (R05332, EC 2.3.1.157). Catalysed by bifunctional UDP-N-acetylglucosamine pyrophosphorylase / glucosamine-1-phosphate N-acetyltransferase: gcaD (SAI4T8_1003700).
4) N-Acetyl-alpha-D-glucosamine 1-phosphate <=> UDP-N-acetyl-alpha-D-glucosamine. UTP + N-Acetyl-alpha-D-glucosamine 1-phosphate <=> Diphosphate + UDP-N-acetyl-alpha-D-glucosamine (R00416, EC 2.7.7.23). Catalysed by bifunctional UDP-N-acetylglucosamine pyrophosphorylase / glucosamine-1-phosphate N-acetyltransferase: gcaD.
5) UDP-N-acetyl-alpha-D-glucosamine <=> UDP-N-acetyl-3-(1-carboxyvinyl)-D-glucosamine. Phosphoenolpyruvate + UDP-N-acetyl-alpha-D-glucosamine <=> UDP-N-acetyl-3-(1-carboxyvinyl)-D-glucosamine + Orthophosphate (R00660, EC 2.5.1.7). Catalysed by UDP-N-acetylglucosamine 1-carboxyvinyltransferase: murA1 (SAI4T8_1015480), murZ (SAI4T8_1015650).
6) UDP-N-acetyl-3-(1-carboxyvinyl)-D-glucosamine <=> UDP-N-acetylmuramate. UDP-N-acetylmuramate + NAD+ <=> UDP-N-acetyl-3-(1-carboxyvinyl)-D-glucosamine + NADH + H+ (R03191, EC 1.3.1.98). Catalysed by UDP-N-acetylmuramate dehydrogenase: murB (SAI4T8_1005730). Alternatively: UDP-N-acetylmuramate + NADP+ <=> UDP-N-acetyl-3-(1-carboxyvinyl)-D-glucosamine + NADPH + H+ (R03192, EC 1.3.1.98). Catalysed by UDP-N-acetylmuramate dehydrogenase: murB.

Guanine ribonucleotide biosynthesis, IMP => GDP,GTP (module M00050, complete in this genome)
1) IMP <=> Xanthosine 5'-phosphate. IMP + NAD+ + H2O <=> Xanthosine 5'-phosphate + NADH + H+ (R01130, EC 1.1.1.205). Catalysed by IMP dehydrogenase: guaB (SAI4T8_1002970).
2) Xanthosine 5'-phosphate <=> GMP. ATP + Xanthosine 5'-phosphate + Ammonia <=> AMP + Diphosphate + GMP (R01230, EC 6.3.5.2). Catalysed by GMP synthase (glutamine-hydrolysing): guaA (SAI4T8_1002980). Alternatively: ATP + Xanthosine 5'-phosphate + L-Glutamine + H2O <=> AMP + Diphosphate + GMP + L-Glutamate (R01231, EC 6.3.5.2). Catalysed by GMP synthase (glutamine-hydrolysing): guaA.
3) GMP <=> GDP. ATP + GMP <=> ADP + GDP (R00332, EC 2.7.4.8). Catalysed by guanylate kinase: SAI4T8_1008600.
4) GDP <=> GTP. ATP + GDP <=> ADP + GTP (R00330, EC 2.7.4.6). Catalysed by nucleoside-diphosphate kinase: ndk.

Pyrimidine ribonucleotide biosynthesis, UMP => UDP/UTP,CDP/CTP (module M00052, complete in this genome)
1) UMP <=> UDP. ATP + UMP <=> ADP + UDP (R00158, EC 2.7.4.22). Catalysed by uridylate kinase: pyrH (SAI4T8_1009010).
2) UDP <=> UTP. ATP + UDP <=> ADP + UTP (R00156, EC 2.7.4.6). Catalysed by nucleoside-diphosphate kinase: ndk.
3) UTP <=> CTP. ATP + UTP + Ammonia <=> ADP + Orthophosphate + CTP (R00571, EC 6.3.4.2). Catalysed by CTP synthase: ctrA (SAI4T8_1015680). Alternatively: ATP + UTP + L-Glutamine + H2O <=> ADP + Orthophosphate + CTP + L-Glutamate (R00573, EC 6.3.4.2). Catalysed by CTP synthase: ctrA.
4) CTP <=> CDP. ATP + CDP <=> ADP + CTP (R00570, EC 2.7.4.6). Catalysed by nucleoside-diphosphate kinase: ndk.

Coenzyme A biosynthesis, pantothenate => CoA (module M00120, complete in this genome)
1) Pantothenate <=> D-4'-Phosphopantothenate. ATP + Pantothenate <=> ADP + D-4'-Phosphopantothenate (R03018, EC 2.7.1.33). Catalysed by type II pantothenate kinase: coaW (SAI4T8_1015710).
2) D-4'-Phosphopantothenate <=> (R)-4'-Phosphopantothenoyl-L-cysteine. CTP + D-4'-Phosphopantothenate + L-Cysteine <=> CMP + Diphosphate + (R)-4'-Phosphopantothenoyl-L-cysteine (R04231, EC 6.3.2.5). Catalysed by phosphopantothenoylcysteine decarboxylase / phosphopantothenate---cysteine ligase: coaBC (SAI4T8_1008610).
3) (R)-4'-Phosphopantothenoyl-L-cysteine <=> Pantetheine 4'-phosphate. (R)-4'-Phosphopantothenoyl-L-cysteine <=> Pantetheine 4'-phosphate + CO2 (R03269, EC 4.1.1.36). Catalysed by phosphopantothenoylcysteine decarboxylase / phosphopantothenate---cysteine ligase: coaBC.
4) Pantetheine 4'-phosphate <=> Dephospho-CoA. ATP + Pantetheine 4'-phosphate <=> Diphosphate + Dephospho-CoA (R03035, EC 2.7.7.3). Catalysed by pantetheine-phosphate adenylyltransferase: coaD (SAI4T8_1007980).
5) Dephospho-CoA <=> CoA. ATP + Dephospho-CoA <=> ADP + CoA (R00130, EC 2.7.1.24). Catalysed by dephospho-CoA kinase: SAI4T8_1012290.

Biotin biosynthesis, pimeloyl-ACP/CoA => biotin (module M00123, complete in this genome)
1) Pimeloyl-[acyl-carrier protein] <=> 8-Amino-7-oxononanoate. Pimeloyl-[acyl-carrier protein] + L-Alanine <=> 8-Amino-7-oxononanoate + Acyl-carrier protein + CO2 (R10124, EC 2.3.1.47). Catalysed by 8-amino-7-oxononanoate synthase: bioF (SAI4T8_1018000).
2) New starting compound: Pimeloyl-CoA <=> 8-Amino-7-oxononanoate. Pimeloyl-CoA + L-Alanine <=> 8-Amino-7-oxononanoate + CoA + CO2 (R03210, EC 2.3.1.47). Catalysed by 8-amino-7-oxononanoate synthase: bioF.
3) 8-Amino-7-oxononanoate <=> 7,8-Diaminononanoate. S-Adenosyl-L-methionine + 8-Amino-7-oxononanoate <=> S-Adenosyl-4-methylthio-2-oxobutanoate + 7,8-Diaminononanoate (R03231, EC 2.6.1.62). Catalysed by adenosylmethionine---8-amino-7-oxononanoate aminotransferase: bioA (SAI4T8_1018020).
4) 7,8-Diaminononanoate <=> Dethiobiotin. ATP + 7,8-Diaminononanoate + CO2 <=> ADP + Orthophosphate + Dethiobiotin (R03182, EC 6.3.3.3). Catalysed by dethiobiotin synthetase: bioD (SAI4T8_1018030).
5) Dethiobiotin <=> Biotin. Dethiobiotin + Sulfur donor + 2 S-Adenosyl-L-methionine + 2 e- + 2 H+ <=> Biotin + 2 L-Methionine + 2 5'-Deoxyadenosine (R01078, EC 2.8.1.6). Catalysed by biotin synthase: bioB (SAI4T8_1018010).

Adenine ribonucleotide biosynthesis, IMP => ADP,ATP (module M00049, complete in this genome)
1) IMP <=> N6-(1,2-Dicarboxyethyl)-AMP. GTP + IMP + L-Aspartate <=> GDP + Orthophosphate + N6-(1,2-Dicarboxyethyl)-AMP (R01135, EC 6.3.4.4). Catalysed by adenylosuccinate synthase: purA (SAI4T8_1000140).
2) N6-(1,2-Dicarboxyethyl)-AMP <=> AMP. N6-(1,2-Dicarboxyethyl)-AMP <=> Fumarate + AMP (R01083, EC 4.3.2.2). Catalysed by adenylosuccinate lyase: purB (SAI4T8_1014480).
3) AMP <=> ADP. ATP + AMP <=> 2 ADP (R00127, EC 2.7.4.3). Catalysed by adenylate kinase: adk (SAI4T8_1016550).
4) ADP <=> ATP. ATP + NDP <=> ADP + Nucleoside triphosphate (R00331, EC 2.7.4.6). Catalysed by nucleoside-diphosphate kinase: ndk.

C1-unit interconversion, prokaryotes (module M00140, complete in this genome)
1) Tetrahydrofolate <=> 5,10-Methylenetetrahydrofolate. 5,10-Methylenetetrahydrofolate + Glycine + H2O <=> Tetrahydrofolate + L-Serine (R00945, EC 2.1.2.1). Catalysed by glycine hydroxymethyltransferase: glyA (SAI4T8_1015570).
2) 5,10-Methylenetetrahydrofolate <=> 5,10-Methenyltetrahydrofolate. 5,10-Methylenetetrahydrofolate + NADP+ <=> 5,10-Methenyltetrahydrofolate + NADPH (R01220, EC 1.5.1.5). Catalysed by methylenetetrahydrofolate dehydrogenase (NADP+) / methenyltetrahydrofolate cyclohydrolase: folD (SAI4T8_1007520).
3) 5,10-Methenyltetrahydrofolate <=> 10-Formyltetrahydrofolate. 5,10-Methenyltetrahydrofolate + H2O <=> 10-Formyltetrahydrofolate + H+ (R01655, EC 3.5.4.9). Catalysed by methylenetetrahydrofolate dehydrogenase (NADP+) / methenyltetrahydrofolate cyclohydrolase: folD.
4) 10-Formyltetrahydrofolate <=> Tetrahydrofolate. Tetrahydrofolate + Formate + ATP <=> ADP + Orthophosphate + 10-Formyltetrahydrofolate (R00943, EC 6.3.4.3). Catalysed by formate--tetrahydrofolate ligase: fhs (SAI4T8_1012700).

Formaldehyde assimilation, ribulose monophosphate pathway (module M00345, complete in this genome)
1) D-Ribulose 5-phosphate + Formaldehyde <=> D-arabino-Hex-3-ulose 6-phosphate (R05338, EC 4.1.2.43). Catalysed by 3-hexulose-6-phosphate synthase: SAI4T8_1004400.
2) D-arabino-Hex-3-ulose 6-phosphate <=> D-Fructose 6-phosphate (R05339, EC 5.3.1.27). Catalysed by 6-phospho-3-hexuloisomerase: SAI4T8_1004410.
3) D-Fructose 6-phosphate <=> D-Fructose 1,6-bisphosphate. Reaction R00756 (pfkA), as in step 3 of module M00001.
4) D-Fructose 1,6-bisphosphate <=> D-Glyceraldehyde 3-phosphate. Reaction R01068 (fda, SAI4T8_1015660), as in step 4 of module M00001.

Histidine degradation, histidine => N-formiminoglutamate => glutamate (module M00045, complete in this genome)
1) L-Histidine <=> Urocanate. L-Histidine <=> Urocanate + Ammonia (R01168, EC 4.3.1.3). Catalysed by histidine ammonia-lyase: hutH (SAI4T8_1000070).
2) Urocanate <=> 4-Imidazolone-5-propanoate. 4-Imidazolone-5-propanoate <=> Urocanate + H2O (R02914, EC 4.2.1.49). Catalysed by urocanate hydratase: hutU (SAI4T8_1017250).
3) 4-Imidazolone-5-propanoate <=> N-Formimino-L-glutamate. 4-Imidazolone-5-propanoate + H2O <=> N-Formimino-L-glutamate (R02288, EC 3.5.2.7). Catalysed by imidazolonepropionase: hutI (SAI4T8_1017240).
4) N-Formimino-L-glutamate <=> N-Formyl-L-glutamate. Reaction R02286.
5) N-Formyl-L-glutamate <=> L-Glutamate. Reaction R00525.
- Alternative to steps 4-5: N-Formimino-L-glutamate <=> L-Glutamate. N-Formimino-L-glutamate + H2O <=> L-Glutamate + Formamide (R02285, EC 3.5.3.8). Catalysed by formiminoglutamase: hutG (SAI4T8_1017280).

Glycine cleavage system (module M00621, complete in this genome)
1) Glycine + Lipoylprotein <=> [Protein]-S8-aminomethyldihydrolipoyllysine + CO2 (R03425, EC 1.4.4.2). Catalysed by glycine cleavage system P protein (glycine dehydrogenase) subunit 1: gcvPA (SAI4T8_1011160); glycine cleavage system P protein (glycine dehydrogenase) subunit 2: gcvPB (SAI4T8_1011150).
2) [Protein]-S8-aminomethyldihydrolipoyllysine + Tetrahydrofolate <=> Dihydrolipoylprotein + 5,10-Methylenetetrahydrofolate + Ammonia (R04125, EC 2.1.2.10). Catalysed by glycine cleavage system T protein (aminomethyltransferase): gcvT (SAI4T8_1011170).
3) Dihydrolipoylprotein <=> Lipoylprotein. Dihydrolipoylprotein + NAD+ <=> Lipoylprotein + NADH + H+ (R03815, EC 1.8.1.4). Catalysed by dihydrolipoyl dehydrogenase: pdhD, SAI4T8_1011050.
4) From the substrate of step 2: Glycine + Tetrahydrofolate <=> Ammonia + 5,10-Methylenetetrahydrofolate. Glycine + Tetrahydrofolate + NAD+ <=> 5,10-Methylenetetrahydrofolate + Ammonia + CO2 + NADH + H+ (R01221, EC 1.4.1.27). Catalysed by glycine cleavage system P protein (glycine dehydrogenase) subunit 1: gcvPA; glycine cleavage system P protein (glycine dehydrogenase) subunit 2: gcvPB; dihydrolipoyl dehydrogenase: pdhD, SAI4T8_1011050; glycine cleavage system T protein (aminomethyltransferase): gcvT.

Leucine biosynthesis, 2-oxoisovalerate => 2-oxoisocaproate (module M00432, complete in this genome)
1) 3-Methyl-2-oxobutanoic acid + Acetyl-CoA <=> alpha-Isopropylmalate. alpha-Isopropylmalate + CoA <=> Acetyl-CoA + 3-Methyl-2-oxobutanoic acid + H2O (R01213, EC 2.3.3.13). Catalysed by 2-isopropylmalate synthase: SAI4T8_1006850, leuA (SAI4T8_1015120).
